One subsystem of Path2Models BMID000000141555, a genome-scale metabolic model of Staphylococcus aureus (strain MRSA252): 2 reactions and 2 genes.
The model assigns no subsystems; reactions are grouped by the KEGG pathway of their KEGG reaction, so a group may be only a fragment of its pathway. Arrows are two-way because the pipeline did not curate directions.

reaction | equation | compartment | EC | gene rule | PMID
L-Phenylalanine:2-oxoglutarate aminotransferase | 2-oxoglutarate + L-phenylalanine <-> keto-phenylpyruvate + L-glutamate | intracellular | 2.6.1.1, 2.6.1.24, 2.6.1.42, 2.6.1.5, 2.6.1.57, 2.6.1.58, 2.6.1.60, 2.6.1.7, 2.6.1.9 | SAR0777 or SAR2759 | -
L-phenylalanine:pyruvate aminotransferase | pyruvate + L-phenylalanine <-> keto-phenylpyruvate + L-alanine zwitterion | intracellular | 2.6.1.58 | SAR0777 or SAR2759 | -

Subsystem: Tropane, piperidine and pyridine alkaloid biosynthesis